One subsystem of BiGGr 562_54032, a genome-scale metabolic model of Escherichia coli (genome 562.54032): 52 reactions and 102 genes.

reaction | equation | compartment | EC | gene rule | PMID
glycerol-3-phosphate dehydrogenase (ubiquinone-8) | sn-glycerol 3-phosphate(2-) + ubiquinone-8 -> glycerone phosphate(2-) + ubiquinol-8 | cytosol | - | (HKJMPFOO_02153 and HKJMPFOO_02152 and HKJMPFOO_02151) or HKJMPFOO_03343 | -
gamma-butyrobetainyl-CoA: carnitine CoA transferase | gamma-butyrobetainyl-CoA(3-) + (R)-carnitine <-> (R)-carnitinyl-CoA(3-) + 4-(trimethylammonio)butanoate | cytosol | 2.8.3.21 | HKJMPFOO_04364 | -
crotonobetainyl-CoA: carnitine CoA transferase | (R)-carnitine + (E)-4-(trimethylammonio)but-2-enoyl-CoA(3-) <-> (R)-carnitinyl-CoA(3-) + (E)-4-(trimethylammonio)but-2-enoate | cytosol | 2.8.3.21 | HKJMPFOO_04364 | -
Carnityl-CoA dehydratse | (R)-carnitinyl-CoA(3-) <-> (E)-4-(trimethylammonio)but-2-enoyl-CoA(3-) + water | cytosol | 4.2.1.149 | HKJMPFOO_04362 | -
carnitine-CoA racemase | (R)-carnitinyl-CoA(3-) <-> (S)-carnitinyl-CoA(3-) | cytosol | 5.1.1 | HKJMPFOO_04362 | -
Crotonobetaine-CoA Ligase | ATP(4-) + coenzyme A(4-) + (E)-4-(trimethylammonio)but-2-enoate -> ADP(3-) + (E)-4-(trimethylammonio)but-2-enoyl-CoA(3-) + hydrogenphosphate | cytosol | - | HKJMPFOO_04363 | -
ATP synthase (four protons for one ATP) (periplasm) | ADP(3-) [cytosol] + 4 hydron [periplasm] + hydrogenphosphate [cytosol] <-> ATP(4-) [cytosol] + water [cytosol] + 3 hydron [cytosol] | several | 3.6.3.14 | (HKJMPFOO_03678 and (HKJMPFOO_03670 and HKJMPFOO_03672 and HKJMPFOO_03674 and HKJMPFOO_03673 and HKJMPFOO_03671) and (HKJMPFOO_03677 and HKJMPFOO_03675 and HKJMPFOO_03676)) or ((HKJMPFOO_03670 and HKJMPFOO_03672 and HKJMPFOO_03674 and HKJMPFOO_03673 and HKJMPFOO_03671) and (HKJMPFOO_03677 and HKJMPFOO_03675 and HKJMPFOO_03676)) | -
polyphosphate kinase | ATP(4-) + diphosphate(3-) -> ADP(3-) + triphosphate(4-) | cytosol | - | HKJMPFOO_02393 | -
polyphosphate kinase | ATP(4-) + hydrogenphosphate -> ADP(3-) + diphosphate(3-) | cytosol | - | HKJMPFOO_02393 | -
D-Carnitine-CoA Ligase | ATP(4-) + coenzyme A(4-) + (S)-carnitine -> ADP(3-) + (S)-carnitinyl-CoA(3-) + hydrogenphosphate | cytosol | - | HKJMPFOO_04363 | -
Carnitine-CoA Ligase | ATP(4-) + coenzyme A(4-) + (R)-carnitine -> ADP(3-) + (R)-carnitinyl-CoA(3-) + hydrogenphosphate | cytosol | - | HKJMPFOO_04363 | -
NADH dehydrogenase (demethylmenaquinone-8 & 0 protons) | 2-demethylmenaquinone-8 + hydron + NADH(2-) -> 2-demethylmenaquinol-8 + NAD(1-) | cytosol | - | HKJMPFOO_01034 or HKJMPFOO_00932 or HKJMPFOO_04372 or HKJMPFOO_03645 | -
Trimethylamine N-oxide reductase (demethylmenaquinol 8) | 2-demethylmenaquinol-8 + hydron + trimethylamine N-oxide -> 2-demethylmenaquinone-8 + water + trimethylammonium | cytosol | - | HKJMPFOO_00781 and HKJMPFOO_00782 and HKJMPFOO_00780 | -
glycerol-3-phosphate dehydrogenase (demethylmenaquinone-8) | 2-demethylmenaquinone-8 + sn-glycerol 3-phosphate(2-) -> 2-demethylmenaquinol-8 + glycerone phosphate(2-) | cytosol | 1.1.99.5 | HKJMPFOO_02153 and HKJMPFOO_02152 and HKJMPFOO_02151 | -
Dimethyl sulfoxide reductase (Demethylmenaquinol 8) | 2-demethylmenaquinol-8 + dimethyl sulfoxide -> 2-demethylmenaquinone-8 + dimethyl sulfide + water | cytosol | - | HKJMPFOO_00781 and HKJMPFOO_00782 and HKJMPFOO_00780 | -
Hydrogenase (Demethylmenaquinone-8: 2 protons) (periplasm) | 2-demethylmenaquinone-8 [cytosol] + dihydrogen [cytosol] + 2 hydron [cytosol] -> 2-demethylmenaquinol-8 [cytosol] + 2 hydron [periplasm] | several | 1.18.99.1 | (HKJMPFOO_00900 and HKJMPFOO_00901 and HKJMPFOO_00899) or (HKJMPFOO_02868 and HKJMPFOO_02871 and HKJMPFOO_02870 and HKJMPFOO_02869) | -
Trimethylamine N-oxide reductase (demethylmenaquinol 8) (periplasm) | 2-demethylmenaquinol-8 [cytosol] + hydron [periplasm] + trimethylamine N-oxide [periplasm] -> 2-demethylmenaquinone-8 [cytosol] + water [periplasm] + trimethylammonium [periplasm] | several | - | (HKJMPFOO_00925 and HKJMPFOO_00924) or (HKJMPFOO_01762 and HKJMPFOO_01763) | -
NADH dehydrogenase (demethylmenaquinone-8 & 3 protons) (periplasm) | 2-demethylmenaquinone-8 [cytosol] + 4 hydron [cytosol] + NADH(2-) [cytosol] -> 2-demethylmenaquinol-8 [cytosol] + 3 hydron [periplasm] + NAD(1-) [cytosol] | several | 1.6.5.3 | HKJMPFOO_02188 and HKJMPFOO_02186 and HKJMPFOO_02193 and HKJMPFOO_02191 and HKJMPFOO_02187 and HKJMPFOO_02197 and HKJMPFOO_02185 and HKJMPFOO_02196 and HKJMPFOO_02192 and HKJMPFOO_02190 and HKJMPFOO_02195 and HKJMPFOO_02189 and HKJMPFOO_02194 | -
Dimethyl sulfoxide reductase (Demethylmenaquinol 8) (periplasm) | 2-demethylmenaquinol-8 [cytosol] + dimethyl sulfoxide [periplasm] -> 2-demethylmenaquinone-8 [cytosol] + dimethyl sulfide [periplasm] + water [periplasm] | several | - | HKJMPFOO_01762 and HKJMPFOO_01763 | -
NADPH Quinone Reductase (2-Demethylmenaquinone-8) | 2-demethylmenaquinone-8 + hydron + NADPH(4-) -> 2-demethylmenaquinol-8 + NADP(3-) | cytosol | - | GAP | -
NAD(P) transhydrogenase (periplasm) | 2 hydron [periplasm] + NADH(2-) [cytosol] + NADP(3-) [cytosol] -> 2 hydron [cytosol] + NAD(1-) [cytosol] + NADPH(4-) [cytosol] | several | 1.6.1.1 | HKJMPFOO_01477 and HKJMPFOO_01478 | -
NADH dehydrogenase (menaquinone-8 & 0 protons) | hydron + menaquinone-8 + NADH(2-) -> menaquinol-8 + NAD(1-) | cytosol | - | HKJMPFOO_01034 or HKJMPFOO_03645 or HKJMPFOO_04372 or HKJMPFOO_00932 | -
Dimethyl sulfoxide reductase (Menaquinol 8) | dimethyl sulfoxide + menaquinol-8 -> dimethyl sulfide + water + menaquinone-8 | cytosol | - | (HKJMPFOO_01464 and HKJMPFOO_01465 and HKJMPFOO_01463 and HKJMPFOO_01462) or (HKJMPFOO_00781 and HKJMPFOO_00782 and HKJMPFOO_00780) | -
glycerol-3-phosphate dehydrogenase (menaquinone-8) | sn-glycerol 3-phosphate(2-) + menaquinone-8 -> glycerone phosphate(2-) + menaquinol-8 | cytosol | - | HKJMPFOO_02153 and HKJMPFOO_02152 and HKJMPFOO_02151 | -
Trimethylamine N-oxide reductase (menaquinol 8) | hydron + menaquinol-8 + trimethylamine N-oxide -> water + menaquinone-8 + trimethylammonium | cytosol | - | (HKJMPFOO_00781 and HKJMPFOO_00782 and HKJMPFOO_00780) or (HKJMPFOO_01464 and HKJMPFOO_01465 and HKJMPFOO_01463 and HKJMPFOO_01462) | -
Hydrogenase (menaquinone8: 2 protons) (periplasm) | dihydrogen [cytosol] + 2 hydron [cytosol] + menaquinone-8 [cytosol] -> 2 hydron [periplasm] + menaquinol-8 [cytosol] | several | - | (HKJMPFOO_00900 and HKJMPFOO_00901 and HKJMPFOO_00899) or (HKJMPFOO_02868 and HKJMPFOO_02871 and HKJMPFOO_02870 and HKJMPFOO_02869) | -
Trimethylamine N-oxide reductase (menaquinol 8) (periplasm) | hydron [periplasm] + menaquinol-8 [cytosol] + trimethylamine N-oxide [periplasm] -> water [periplasm] + menaquinone-8 [cytosol] + trimethylammonium [periplasm] | several | - | (HKJMPFOO_00925 and HKJMPFOO_00924) or (HKJMPFOO_01762 and HKJMPFOO_01763) | -
L-Lactate dehydrogenase (menaquinone) | (S)-lactate + menaquinone-8 -> menaquinol-8 + pyruvate | cytosol | 1.1.2.3 | (HKJMPFOO_00193 and HKJMPFOO_00195 and HKJMPFOO_00194) or HKJMPFOO_03530 | -
Nitrate reductase (Menaquinol-8) (periplasm) | 2 hydron [cytosol] + menaquinol-8 [cytosol] + nitrate [cytosol] -> water [cytosol] + 2 hydron [periplasm] + menaquinone-8 [cytosol] + nitrite [cytosol] | several | - | (HKJMPFOO_01367 and HKJMPFOO_01369 and HKJMPFOO_01366 and HKJMPFOO_01365) or (HKJMPFOO_01135 and HKJMPFOO_01138 and HKJMPFOO_01137 and HKJMPFOO_01136) | -
NADH dehydrogenase (menaquinone-8 & 3 protons) (periplasm) | 4 hydron [cytosol] + menaquinone-8 [cytosol] + NADH(2-) [cytosol] -> 3 hydron [periplasm] + menaquinol-8 [cytosol] + NAD(1-) [cytosol] | several | 1.6.5.3 | HKJMPFOO_02188 and HKJMPFOO_02186 and HKJMPFOO_02193 and HKJMPFOO_02191 and HKJMPFOO_02187 and HKJMPFOO_02197 and HKJMPFOO_02185 and HKJMPFOO_02196 and HKJMPFOO_02192 and HKJMPFOO_02190 and HKJMPFOO_02195 and HKJMPFOO_02189 and HKJMPFOO_02194 | -
Dimethyl sulfoxide reductase (Menaquinol 8) (periplasm) | dimethyl sulfoxide [periplasm] + menaquinol-8 [cytosol] -> dimethyl sulfide [periplasm] + water [periplasm] + menaquinone-8 [cytosol] | several | - | HKJMPFOO_01762 and HKJMPFOO_01763 | -
Formate Dehydrogenase (menaquinone-8) (periplasm) | formate [periplasm] + 2 hydron [cytosol] + menaquinone-8 [cytosol] -> carbon dioxide [periplasm] + hydron [periplasm] + menaquinol-8 [cytosol] | several | - | (HKJMPFOO_01376 and HKJMPFOO_01379 and HKJMPFOO_01378) or (HKJMPFOO_03827 and HKJMPFOO_03829 and HKJMPFOO_03826) | -
cytochrome oxidase bd (menaquinol-8: 2 protons) (periplasm) | 2 hydron [cytosol] + menaquinol-8 [cytosol] + 0.5 dioxygen [cytosol] -> water [cytosol] + 2 hydron [periplasm] + menaquinone-8 [cytosol] | several | - | HKJMPFOO_00905 and HKJMPFOO_00907 | -
NADPH Quinone Reductase (Menaquinone-8) | hydron + menaquinone-8 + NADPH(4-) -> menaquinol-8 + NADP(3-) | cytosol | - | GAP | -
quinol monooxygenase (menaquinol 8) | menaquinol-8 + 2 dioxygen -> 2 hydron + menaquinone-8 + 2 superoxide | cytosol | - | GAP | -
Thioredoxin reductase (NADPH) | Oxidized thioredoxin + hydron + NADPH(4-) -> Reduced thioredoxin + NADP(3-) | cytosol | - | (HKJMPFOO_00774 and HKJMPFOO_03716) or (HKJMPFOO_02475 and HKJMPFOO_00774) | -
nitrite Reductase (NADH) | 5 hydron + 3 NADH(2-) + nitrite -> 2 water + 3 NAD(1-) + ammonium | cytosol | 1.7.1.15, 1.7.1.4 | HKJMPFOO_03283 and HKJMPFOO_03282 | -
NAD transhydrogenase | NAD(1-) + NADPH(4-) -> NADH(2-) + NADP(3-) | cytosol | 1.6.1.1, 1.6.1.2, 1.6.1.3 | HKJMPFOO_03896 | -
NADH dehydrogenase (ubiquinone-8 ) | hydron + NADH(2-) + ubiquinone-8 -> NAD(1-) + ubiquinol-8 | cytosol | - | HKJMPFOO_01034 or HKJMPFOO_04372 or HKJMPFOO_03645 or HKJMPFOO_00932 | -
NADH dehydrogenase (ubiquinone-8 & 3 protons) (periplasm) | 4 hydron [cytosol] + NADH(2-) [cytosol] + ubiquinone-8 [cytosol] -> 3 hydron [periplasm] + NAD(1-) [cytosol] + ubiquinol-8 [cytosol] | several | 1.6.5.3 | HKJMPFOO_02188 and HKJMPFOO_02186 and HKJMPFOO_02193 and HKJMPFOO_02191 and HKJMPFOO_02187 and HKJMPFOO_02197 and HKJMPFOO_02185 and HKJMPFOO_02196 and HKJMPFOO_02192 and HKJMPFOO_02190 and HKJMPFOO_02195 and HKJMPFOO_02189 and HKJMPFOO_02194 | -
cytochrome oxidase bd (ubiquinol-8: 2 protons) (periplasm) | 2 hydron [cytosol] + 0.5 dioxygen [cytosol] + ubiquinol-8 [cytosol] -> water [cytosol] + 2 hydron [periplasm] + ubiquinone-8 [cytosol] | several | - | (HKJMPFOO_00905 and HKJMPFOO_00907) or (HKJMPFOO_00614 and HKJMPFOO_00613 and HKJMPFOO_00615) | -
Nitrate reductase (Ubiquinol-8) (periplasm) | 2 hydron [cytosol] + nitrate [cytosol] + ubiquinol-8 [cytosol] -> water [cytosol] + 2 hydron [periplasm] + nitrite [cytosol] + ubiquinone-8 [cytosol] | several | - | (HKJMPFOO_01367 and HKJMPFOO_01369 and HKJMPFOO_01366 and HKJMPFOO_01365) or (HKJMPFOO_01135 and HKJMPFOO_01138 and HKJMPFOO_01137 and HKJMPFOO_01136) | -
hydrogenase (ubiquinone-8: 2 protons) (periplasm) | dihydrogen [cytosol] + 2 hydron [cytosol] + ubiquinone-8 [cytosol] -> 2 hydron [periplasm] + ubiquinol-8 [cytosol] | several | - | (HKJMPFOO_00900 and HKJMPFOO_00901 and HKJMPFOO_00899) or (HKJMPFOO_02868 and HKJMPFOO_02871 and HKJMPFOO_02870 and HKJMPFOO_02869) or (HKJMPFOO_02581 and HKJMPFOO_02582 and HKJMPFOO_02583 and HKJMPFOO_02579 and HKJMPFOO_02580 and HKJMPFOO_02578) | -
cytochrome oxidase bo3 (ubiquinol-8: 4 protons) (periplasm) | 4 hydron [cytosol] + 0.5 dioxygen [cytosol] + ubiquinol-8 [cytosol] -> water [cytosol] + 4 hydron [periplasm] + ubiquinone-8 [cytosol] | several | - | HKJMPFOO_00316 and HKJMPFOO_00315 and HKJMPFOO_00313 and HKJMPFOO_00314 | -
formate dehydrogenase (quinone-8) (periplasm) | formate [periplasm] + 2 hydron [cytosol] + ubiquinone-8 [cytosol] -> carbon dioxide [periplasm] + hydron [periplasm] + ubiquinol-8 [cytosol] | several | - | (HKJMPFOO_03827 and HKJMPFOO_03829 and HKJMPFOO_03826) or (HKJMPFOO_01376 and HKJMPFOO_01379 and HKJMPFOO_01378) | -
NADPH Quinone Reductase (Ubiquinone-8) | hydron + NADPH(4-) + ubiquinone-8 -> NADP(3-) + ubiquinol-8 | cytosol | - | GAP | -
pyruvate oxidase | water + pyruvate + ubiquinone-8 -> acetate + carbon dioxide + ubiquinol-8 | cytosol | - | HKJMPFOO_00756 | -
Glucose dehydrogenase (ubiquinone-8 as acceptor) (periplasm) | D-glucopyranose [periplasm] + water [periplasm] + ubiquinone-8 [cytosol] -> D-gluconate [periplasm] + hydron [periplasm] + ubiquinol-8 [cytosol] | several | - | HKJMPFOO_04446 or HKJMPFOO_00722 | -
L-Lactate dehydrogenase (ubiquinone) | (S)-lactate + ubiquinone-8 -> pyruvate + ubiquinol-8 | cytosol | 1.1.2.3 | (HKJMPFOO_00195 and HKJMPFOO_00193 and HKJMPFOO_00194) or HKJMPFOO_03530 | -
D-lactate dehydrogenase | (R)-lactate + ubiquinone-8 -> pyruvate + ubiquinol-8 | cytosol | - | HKJMPFOO_02037 | -
succinate dehydrogenase (irreversible) | ubiquinone-8 + succinate(2-) -> fumarate(2-) + ubiquinol-8 | cytosol | - | HKJMPFOO_00602 and HKJMPFOO_00603 and HKJMPFOO_00604 and HKJMPFOO_00605 | -
quinol monooxygenase (Ubiquinol-8) | 2 dioxygen + ubiquinol-8 -> 2 hydron + 2 superoxide + ubiquinone-8 | cytosol | - | GAP | -

Genes: HKJMPFOO_02153, HKJMPFOO_02152, HKJMPFOO_02151, HKJMPFOO_03343, HKJMPFOO_00756, HKJMPFOO_01034, HKJMPFOO_00932, HKJMPFOO_04372, HKJMPFOO_03645, HKJMPFOO_01464, HKJMPFOO_01465, HKJMPFOO_01463, HKJMPFOO_01462, HKJMPFOO_00781, HKJMPFOO_00782, HKJMPFOO_00780, HKJMPFOO_04364, HKJMPFOO_04362, HKJMPFOO_00774, HKJMPFOO_03716, HKJMPFOO_02475, HKJMPFOO_03896, HKJMPFOO_03283, HKJMPFOO_03282, HKJMPFOO_01367, HKJMPFOO_01369, HKJMPFOO_01366, HKJMPFOO_01365, HKJMPFOO_01135, HKJMPFOO_01138, HKJMPFOO_01137, HKJMPFOO_01136, HKJMPFOO_01477, HKJMPFOO_01478, HKJMPFOO_00925, HKJMPFOO_00924, HKJMPFOO_01762, HKJMPFOO_01763, HKJMPFOO_03678, HKJMPFOO_03670, HKJMPFOO_03672, HKJMPFOO_03674, HKJMPFOO_03673, HKJMPFOO_03671, HKJMPFOO_03677, HKJMPFOO_03675, HKJMPFOO_03676, HKJMPFOO_04446, HKJMPFOO_00722, HKJMPFOO_00900, HKJMPFOO_00901, HKJMPFOO_00899, HKJMPFOO_02868, HKJMPFOO_02871, HKJMPFOO_02870, HKJMPFOO_02869, HKJMPFOO_00905, HKJMPFOO_00907, HKJMPFOO_00614, HKJMPFOO_00613, HKJMPFOO_00615, HKJMPFOO_00193, HKJMPFOO_00195, HKJMPFOO_00194, HKJMPFOO_03530, HKJMPFOO_02393, HKJMPFOO_02037, HKJMPFOO_02581, HKJMPFOO_02582, HKJMPFOO_02583, HKJMPFOO_02579, HKJMPFOO_02580, HKJMPFOO_02578, HKJMPFOO_00316, HKJMPFOO_00315, HKJMPFOO_00313, HKJMPFOO_00314, HKJMPFOO_00602, HKJMPFOO_00603, HKJMPFOO_00604, HKJMPFOO_00605, HKJMPFOO_02188, HKJMPFOO_02186, HKJMPFOO_02193, HKJMPFOO_02191, HKJMPFOO_02187, HKJMPFOO_02197, HKJMPFOO_02185, HKJMPFOO_02196, HKJMPFOO_02192, HKJMPFOO_02190, HKJMPFOO_02195, HKJMPFOO_02189, HKJMPFOO_02194, HKJMPFOO_04363, HKJMPFOO_03827, HKJMPFOO_03829, HKJMPFOO_03826, HKJMPFOO_01376, HKJMPFOO_01379, HKJMPFOO_01378, GAP

Subsystem: Oxidative Phosphorylation